Pathway: Phosphotransferase system (PTS) - Mycoplasma capricolum subsp. capripneumoniae 9231-Abomsa
KEGG pathway mcac02060
Organism: Mycoplasma capricolum subsp. capripneumoniae 9231-Abomsa (Prokaryotes > Bacteria > Mycoplasmatota > Mycoplasma)
Genes are placed on KEGG's reference pathway by orthology. The organism may not use every step.
Class: Environmental Information Processing > Membrane transport

## Interactions and regulation (reference wiring, genes placed by orthology)
  ptsP activates ptsH by phosphorylation.
  ptsH activates the complex of crr + ptsG/MCCP01_0964 [ptsG], MCCP01_0156 [nagE], crr, mtlF and the complex of MCCP01_0660 [ulaC] + MCCP01_0659 [ulaB] by phosphorylation.
  The complex of crr + ptsG/MCCP01_0964 [ptsG] is linked to D-Glucose 6-phosphate (relation type not given).
  MCCP01_0156 [nagE] is linked to N-Acetyl-D-glucosamine 6-phosphate (relation type not given).
  crr is linked to Maltose 6'-phosphate/D-Glucose 6-phosphate (relation type not given).
  crr is linked to Arbutin 6-phosphate/Salicin 6-phosphate/6-Phospho-beta-D-glucosyl-(1,4)-D-glucose (relation type not given).
  crr is linked to N-Acetylmuramic acid 6-phosphate (relation type not given).
  crr is linked to alpha,alpha'-Trehalose 6-phosphate (relation type not given).
  mtlF is linked to D-Mannitol 1-phosphate (relation type not given).
  The complex of MCCP01_0660 [ulaC] + MCCP01_0659 [ulaB] is linked to L-Ascorbate 6-phosphate (relation type not given).
  ptsH activates fruA by phosphorylation.
  D-Glucose is linked to the complex of crr + ptsG/MCCP01_0964 [ptsG] (relation type not given).
  fruK/pfkB is linked to beta-D-Fructose 1,6-bisphosphate (relation type not given).
  N-Acetyl-D-glucosamine is linked to MCCP01_0156 [nagE] (relation type not given).
  Maltose/D-Glucose is linked to crr (relation type not given).
  Arbutin/Salicin/Cellobiose is linked to crr (relation type not given).
  alpha,alpha-Trehalose is linked to crr (relation type not given).
  N-Acetylmuramate is linked to crr (relation type not given).
  Mannitol is linked to mtlF (relation type not given).
  Ascorbate is linked to the complex of MCCP01_0660 [ulaC] + MCCP01_0659 [ulaB] (relation type not given).

## Genes
  ptsP (MCCP01_0290): Phosphoenolpyruvate-protein phosphotransferase (PTS) enzyme I [K08483; EC 2.7.3.9]
  ptsH (MCCP01_0812): Phosphocarrier protein HPr [K02784]
  crr (MCCP01_0291): Glucose-specific phosphotransferase enzyme IIA component [K02777; EC 2.7.1.-]
  ptsG (MCCP01_0117): PTS system, glucose-specific IIABC component [K02779; EC 2.7.1.199]
  MCCP01_0964: PTS system glucose-specific IIBC component [K02779; EC 2.7.1.199]
  MCCP01_0156: putative PTS system, N-acetylglucosamine-specific IIBC component [K02804; EC 2.7.1.193]
  mtlF (MCCP01_0034): Phosphotransferase system PTS,Mannitol Permease IIA Component [K02798; EC 2.7.1.197]
  MCCP01_0660: putative PTS system, sugar-specific IIA component [K02821; EC 2.7.1.194]
  MCCP01_0659: putative PTS system, IIBC component [K02822; EC 2.7.1.194]
  fruA (MCCP01_0976): PTS system, fructose-specific family, IIABC components [K02770; EC 2.7.1.202]
  fruK (MCCP01_0700): 1-phosphofructokinase [K00882; EC 2.7.1.56]
  pfkB (MCCP01_0975): putative 1-phosphofructokinase [K00882; EC 2.7.1.56]
